Pathway: Bacterial secretion system - Mycobacterium tuberculosis variant bovis BCG Tokyo 172
KEGG pathway mbt03070
Organism: Mycobacterium tuberculosis variant bovis BCG Tokyo 172 (Prokaryotes > Bacteria > Actinomycetota > Mycobacterium)
Derived from the reference map by orthology, which does not show that the pathway is active here.
Class: Environmental Information Processing > Membrane transport

Gram-negative bacteria secrete a wide range of proteins whose functions include biogenesis of organelles, such as pilli and flagella, nutrient acquisition, virulence, and efflux of drugs and other toxins. Six distinct secretion systems have been shown to mediate protein export through the inner and outer membranes of Gram-negative bacteria. These pathways are highly conserved throughout the Gram-negative bacterial species. In Gram-positive bacteria, secreted proteins are commonly translocated across the single membrane by the Sec pathway or the two-arginine (Tat) pathway.

Genes
- secD (JTY_2604): preprotein translocase subunit [K03072]
- secF (JTY_2603): preprotein translocase subunit [K03074]
- secE (JTY_0657): preprotein translocase subunit SecE [K03073]
- secG (JTY_1476): preprotein translocase subunit [K03075]
- secY (JTY_0752): preprotein translocase subunit SecY [K03076]
- yajC (JTY_2605): preprotein translocase subunit [K03210]
- JTY_3981: putative inner membrane protein translocase component YidC [K03217]
- secA2 (JTY_1840): preprotein translocase subunit [K03070; EC 7.4.2.8]
- secA1 (JTY_3265): preprotein translocase subunit [K03070; EC 7.4.2.8]
- ftsY (JTY_2937): putative cell division protein [K03110]
- ffh (JTY_2932): putative signal recognition particle protein [K03106; EC 3.6.5.4]
- tatA (JTY_2108): putative arginine translocase protein A [K03116]
- tatB (JTY_1259): sec-independent translocase [K03117]
- tatC (JTY_2107): putative sec-independent protein translocase transmembrane protein [K03118]

Compounds on the reference map, across all species
ATP
